Arginine and proline metabolism in Staphylococcus aureus subsp aureus CIG1096
Subsystem of AGORA2 Staphylococcus aureus subsp aureus CIG1096, a genome-scale metabolic model of Staphylococcus aureus subsp aureus CIG1096, version 2.01. It holds 24 reactions and 25 genes.

reaction | equation | compartment | EC | gene rule | PMID
5-deoxyadenosine nuclosidase | 5-Deoxyadenosine + H2O -> 5-deoxyribose + Adenine | cytosol | - | - | -
acetylornithine transaminase | N(2)-acetyl-L-ornithine + 2-Oxoglutarate <-> 2-acetamido-5-oxopentanoate + L-glutamate | cytosol | 2.6.1.11 | 931443.3.716_7.peg | -
ornithine transacetylase | N(2)-acetyl-L-ornithine + L-glutamate <-> N-acetyl-L-glutamate(2-) + Ornithine | cytosol | 2.3.1.35 | 931443.3.2550_17.peg | -
acetylglutamate kinase | N-acetyl-L-glutamate(2-) + ATP -> N-acetyl-L-gamma-glutamyl phosphate(3-) + ADP | cytosol | 2.7.2.8 | 931443.3.715_19_1.peg | -
ornithine transaminase | 2-Oxoglutarate + Ornithine -> L-Glutamate 5-semialdehyde + L-glutamate | cytosol | 2.6.1.13 | SACIG1096_RS07910 | -
Adenosylmethionine Decarboxylase | S-Adenosyl-L-methionine + H+ -> S-Adenosylmethioninamine + CO2 | cytosol | 4.1.1.50 | - | -
allophanate hydrolase | Allophanate + H2O + 3 H+ -> 2 CO2 + 2 Ammonium | cytosol | 3.5.1.54 | (SACIG1096_RS14970 or SACIG1096_RS10460) and (SACIG1096_RS14975 or SACIG1096_RS10455) | -
amidase | 4-Guanidinobutanamide + H2O -> 4-Guanidinobutanoate + Ammonium | cytosol | 3.5.1.4 | SACIG1096_RS17100 | -
amidase | H2O + 2-Phenylacetamide -> Ammonium + phenylacetate | cytosol | 3.5.1.4 | SACIG1096_RS17100 | -
amidase | Acetamide + H2O -> Acetate + Ammonium | cytosol | 3.5.1.4 | SACIG1096_RS17100 | -
amidase | Acrylamide + H2O -> acrylate + Ammonium | cytosol | 3.5.1.4 | SACIG1096_RS17100 | -
Arginine deiminase | L-arginine + H2O -> L-citrulline + Ammonium | cytosol | 3.5.3.6 | SACIG1096_RS06680 | -
arginine decarboxylase | L-arginine + H+ -> agmatinium(2+) + CO2 | cytosol | 4.1.1.19 | SACIG1096_RS09225 | -
agmatinase | agmatinium(2+) + H2O -> Putrescine + Urea | cytosol | 3.5.3.11 | - | -
urease | H2O + 2 H+ + Urea -> CO2 + 2 Ammonium | cytosol | 3.5.1.5 | (SACIG1096_RS05010 and SACIG1096_RS05000 and SACIG1096_RS05005) or (SACIG1096_RS05030 and SACIG1096_RS05025 and SACIG1096_RS05020 and SACIG1096_RS05015) | -
Carbamate kinase | ATP + CO2 + Ammonium <-> ADP + Carbamoyl phosphate + 2 H+ | cytosol | 2.7.2.2 | SACIG1096_RS06665 or SACIG1096_RS12520 | -
L-Erythro-4-Hydroxyglutamate:2-Oxoglutarate Aminotransferase | 2-Oxoglutarate + erythro-4-hydroxy-L-glutamate(1-) -> 4-hydroxy-2-oxoglutarate(2-) + L-glutamate | cytosol | 2.6.1.1 | SACIG1096_RS16740 | -
methylthioadenosine nucleosidase | 5-Methylthioadenosine + H2O -> 5-Methylthio-D-ribose + Adenine | cytosol | 3.2.2.16 | SACIG1096_RS14920 and SACIG1096_RS14920 | -
Nitric Oxide Synthase (Intermediate Forming) | L-arginine + H+ + NADPH + O2 -> H2O + NADP+ + N-(omega)-Hydroxyarginine | cytosol | 1.14.13.39 | SACIG1096_RS16630 | -
N-(omega)-Hydroxyarginine,NADPH:oxygen oxidoreductase (nitric-oxide-forming) | NADPH + 2 N-(omega)-Hydroxyarginine + 2 O2 -> 2 L-citrulline + 2 H2O + H+ + NADP+ + 2 Nitric oxide | cytosol | 1.14.13.165 | SACIG1096_RS16630 | -
L-ProlineNADP+ 5-oxidoreductase | NADP+ + L-proline <-> 1-Pyrroline-5-carboxylate + 2 H+ + NADPH | cytosol | 1.5.1.2 | SACIG1096_RS14455 | -
L-ProlineNAD+ 5-Oxidoreductase | NAD+ + L-proline -> 1-Pyrroline-5-carboxylate + 2 H+ + NADH | cytosol | 1.5.1.2, 1.5.99.8 | SACIG1096_RS14455 | -
Proline Dehydrogenase | FAD + L-proline -> 1-Pyrroline-5-carboxylate + FADH2 + H+ | cytosol | 1.5.-.-, 1.5.99.8 | SACIG1096_RS15745 | -
Proline dehydrogenase (trans-4-Hydroxy-L-proline) | trans-4-hydroxy-L-proline + FAD <-> L-1-Pyrroline-3-hydroxy-5-carboxylate + FADH2 + H+ | cytosol | 1.5.99.8 | SACIG1096_RS15745 | -

Genes: 931443.3.715_19_1.peg, 931443.3.716_7.peg, SACIG1096_RS14970, SACIG1096_RS10460, SACIG1096_RS14975, SACIG1096_RS10455, SACIG1096_RS17100, SACIG1096_RS06680, SACIG1096_RS09225, SACIG1096_RS06665, SACIG1096_RS12520, SACIG1096_RS16740, SACIG1096_RS14920, SACIG1096_RS16630, SACIG1096_RS07910, 931443.3.2550_17.peg, SACIG1096_RS14455, SACIG1096_RS15745, SACIG1096_RS05010, SACIG1096_RS05000, SACIG1096_RS05005, SACIG1096_RS05030, SACIG1096_RS05025, SACIG1096_RS05020, SACIG1096_RS05015